Starch and sucrose metabolism in Desulfurobacterium thermolithotrophum (strain DSM 11699 / BSA)
Subsystem of Path2Models BMID000000141778, a genome-scale metabolic model of Desulfurobacterium thermolithotrophum (strain DSM 11699 / BSA). It holds 3 reactions and 5 genes.
The model assigns no subsystems; reactions are grouped by the KEGG pathway of their KEGG reaction, so a group may be only a fragment of its pathway. Arrows are two-way because the pipeline did not curate directions.

1. alpha-D-Glucose 6-phosphate ketol-isomerase, EC 5.3.1.9
   beta-D-fructofuranose 6-phosphate(2-) ⇌ alpha-D-glucose 6-phosphate(2-)  (intracellular)
   Genes: Dester_0262

2. UTP:alpha-D-glucose-1-phosphate uridylyltransferase, EC 2.7.7.9
   H(+) + diphosphate(3-) + UDP-D-glucose(2-) ⇌ H(+) + UTP (3-) + alpha-D-glucose 1-phosphate(2-)  (intracellular)
   Genes: Dester_1404 or MetaCyc_GHGF_1443_MONOMER

3. UDP-glucose:NAD+ 6-oxidoreductase, EC 1.1.1.22
   H2O + UDP-D-glucose(2-) + 2 NAD(+) ⇌ 3 H(+) + 2 NADH(2-) + UDP-alpha-D-glucuronate(3-)  (intracellular)
   Genes: Dester_0598 or MetaCyc_GHGF_621_MONOMER

Genes: Dester_0262, Dester_1404, MetaCyc_GHGF_1443_MONOMER, Dester_0598, MetaCyc_GHGF_621_MONOMER